Fatty acid biosynthesis in an organism or community that the file does not name
Subsystem of Rhodoluna_SEED_model (celawson87/reverseEcology), a genome-scale metabolic model of an organism or community that the file does not name. It holds 24 reactions and 4 genes.
The model file names no subsystems; reactions are grouped by the subsystem or pathway that their identifiers have in BiGG, VMH, KEGG or MetaCyc, so a group may be only a fragment of its pathway.

reaction | equation | compartment | EC | gene rule | PMID
rxn05341_c0: (3R)-3-Hydroxyoctanoyl-[acyl-carrier-protein]:NADP+ oxidoreductase | (R)-3-Hydroxyoctanoyl-[acyl-carrier protein] + NADP ⇌ H+ + 3-oxooctanoyl-acp + NADPH | cytosol_0 | 2.3.1.86 | Rhodoluna_CDS_774 | -
rxn05354_c0: Hexadecanoyl-[acyl-carrier protein:malonyl-CoA | H+ + (2E)-Hexadecenoyl-[acp] + NADPH → NADP + hexadecanoyl-acp | cytosol_0 | 1.3.1.10 | Rhodoluna_CDS_775 | -
rxn05458_c0: hexadecanoyl-ACP:[acyl-carrier-protein] transferase | hexadecanoyl-acp + CoA ⇌ Palmitoyl-CoA + ACP | cytosol_0 | 2.3.1.2 | Rhodoluna_CDS_630 | -
rxn05465_c0: malonyl-ACP:[acyl-carrier-protein] transferase | ACP + Malonyl-CoA ⇌ Malonyl-acyl-carrierprotein- + CoA | cytosol_0 | 2.3.1.39 | Rhodoluna_CDS_630 | -
rxn05346_c0: butyryl-[acyl-carrier protein]:malonyl-[acyl-carrier-protein] | Butyryl-ACP + H+ + Malonyl-acyl-carrierprotein- → ACP + CO2 + 3-Oxohexanoyl-[acp] | cytosol_0 | 2.3.1.86 | unknown gene and Rhodoluna_CDS_627 | -
rxn05337_c0: (3R)-3-Hydroxyhexanoyl-[acyl-carrier-protein]:NADP+ oxidoreductase | NADP + D-3-Hydroxyhexanoyl-[acp] ⇌ H+ + 3-Oxohexanoyl-[acp] + NADPH | cytosol_0 | 2.3.1.86 | Rhodoluna_CDS_774 | -
rxn05349_c0: acetyl-CoA:[acyl-carrier-protein] S-acetyltransferase | ACP + Acetyl-CoA ⇌ CoA + Acetyl-ACP | cytosol_0 | 2.3.1.86 | unknown gene and Rhodoluna_CDS_627 | -
rxn05347_c0: Acyl-[acyl-carrier-protein]:malonyl-[acyl-carrier-protein] | H+ + Malonyl-acyl-carrierprotein- + Acetyl-ACP → ACP + CO2 + Acetoacetyl-ACP | cytosol_0 | 2.3.1.86 | unknown gene and Rhodoluna_CDS_627 | -
rxn05339_c0: (3R)-3-Hydroxybutanoyl-[acyl-carrier protein]:NADP+ oxidoreductase | NADP + (R)-3-Hydroxybutanoyl-[acyl-carrier protein] ⇌ H+ + Acetoacetyl-ACP + NADPH | cytosol_0 | 2.3.1.86 | Rhodoluna_CDS_774 | -
rxn05350_c0: hexanoyl-[acyl-carrier protein]:malonyl-[acyl-carrier-protein] | H+ + Hexanoyl-ACP + Malonyl-acyl-carrierprotein- → ACP + CO2 + 3-oxooctanoyl-acp | cytosol_0 | 2.3.1.86 | unknown gene and Rhodoluna_CDS_627 | -
rxn05345_c0: dodecanoyl-[acyl-carrier-protein]:malonyl-[acyl-carrier-protein] | H+ + Malonyl-acyl-carrierprotein- + Dodecanoyl-ACP → ACP + CO2 + 3-oxotetradecanoyl-acp | cytosol_0 | 2.3.1.86 | unknown gene and Rhodoluna_CDS_627 | -
rxn05342_c0: (3R)-3-Hydroxytetradecanoyl-[acyl-carrier-protein]:NADP+ | HMA + NADP ⇌ H+ + 3-oxotetradecanoyl-acp + NADPH | cytosol_0 | 2.3.1.86 | Rhodoluna_CDS_774 | -
rxn05348_c0: Decanoyl-[acyl-carrier protein]:malonyl-[acyl-carrier-protein] | Decanoyl-ACP + H+ + Malonyl-acyl-carrierprotein- → 3-oxododecanoyl-acp + ACP + CO2 | cytosol_0 | 2.3.1.86 | unknown gene and Rhodoluna_CDS_627 | -
rxn05340_c0: (3R)-3-Hydroxydodecanoyl-[acyl-carrier-protein]:NADP+ oxidoreductase | NADP + D-3-Hydroxydodecanoyl-[acp] ⇌ 3-oxododecanoyl-acp + H+ + NADPH | cytosol_0 | 2.3.1.86 | Rhodoluna_CDS_774 | -
rxn05344_c0: Tetradecanoyl-[acyl-carrier protein]:malonyl-[acyl-carrier-protein] | H+ + Malonyl-acyl-carrierprotein- + Myristoyl-ACP → ACP + 3-oxohexadecanoyl-acp + CO2 | cytosol_0 | 2.3.1.86 | unknown gene and Rhodoluna_CDS_627 | -
rxn05336_c0: (3R)-3-Hydroxypalmitoyl-[acyl-carrier-protein]:NADP+ oxidoreductase | R-3-hydroxypalmitoyl-acyl-carrierprotein- + NADP ⇌ 3-oxohexadecanoyl-acp + H+ + NADPH | cytosol_0 | 2.3.1.86 | Rhodoluna_CDS_774 | -
rxn05343_c0: Octanoyl-[acyl-carrier protein]:malonyl-[acyl-carrier-protein] | H+ + Malonyl-acyl-carrierprotein- + Octanoyl-ACP → ACP + CO2 + 3-oxodecanoyl-acp | cytosol_0 | 2.3.1.86 | unknown gene and Rhodoluna_CDS_627 | -
rxn05338_c0: (3R)-3-Hydroxydecanoyl-[acyl-carrier-protein]:NADP+ oxidoreductase | (R)-3-Hydroxydecanoyl-[acyl-carrier protein] + NADP ⇌ H+ + 3-oxodecanoyl-acp + NADPH | cytosol_0 | 2.3.1.86 | Rhodoluna_CDS_774 | -
rxn05356_c0: Decanoyl-[acyl-carrier protein]:malonyl-CoA | (2E)-Decenoyl-[acp] + H+ + NADPH → Decanoyl-ACP + NADP | cytosol_0 | 1.3.1.10 | Rhodoluna_CDS_775 | -
rxn05351_c0: Tetradecanoyl-[acyl-carrier protein]:malonyl-CoA | H+ + (2E)-Tetradecenoyl-[acp] + NADPH → NADP + Myristoyl-ACP | cytosol_0 | 1.3.1.10 | Rhodoluna_CDS_775 | -
rxn05355_c0: Dodecanoyl-[acyl-carrier protein]: malonyl-CoA | H+ + (2E)-Dodecenoyl-[acp] + NADPH → NADP + Dodecanoyl-ACP | cytosol_0 | 1.3.1.10 | Rhodoluna_CDS_775 | -
rxn05357_c0: Hexanoyl-[acyl-carrier protein]:oxoacyl- and enoyl-reducing and | H+ + (2E)-Hexenoyl-[acp] + NADPH → NADP + Hexanoyl-ACP | cytosol_0 | 1.3.1.10 | Rhodoluna_CDS_775 | -
rxn05352_c0: Octanoyl-[acyl-carrier protein]:malonyl-CoA | (2E)-Octenoyl-[acp] + H+ + NADPH → NADP + Octanoyl-ACP | cytosol_0 | 1.3.1.10 | Rhodoluna_CDS_775 | -
rxn05353_c0: Butyryl-[acyl-carrier protein]:malonyl-CoA | H+ + But-2-enoyl-[acyl-carrier protein] + NADPH → Butyryl-ACP + NADP | cytosol_0 | 1.3.1.10 | Rhodoluna_CDS_775 | -